One subsystem of SYN (opencobra/COBRA.papers), a genome-scale metabolic model of Homo sapiens: 6 reactions and 5 genes.

reaction | equation | compartment | EC | gene rule | PMID
Cysteine Oxidase | Oxygen + L-Cysteine -> 2 H+ + 3-Sulfino-L-Alanine | cytosol | 1.13.11.20 | CDO1 | 14514920
3-Sulfino-L-Alanine Carboxy-Lyase | 2 H+ + 3-Sulfino-L-Alanine -> CO2 + Hypotaurine | cytosol | 4.1.1.15 | CSAD or GAD1 or GAD2 or GAD1 | -
Hypotaurine Oxidase | Oxygen + 2 Hypotaurine -> 2 Taurine | cytosol | - | - | 15189131
Taurine Transport (Sodium Symport) (Cytosol to Peroxisome) | Sodium [cytosol] + Taurine [cytosol] <-> Taurine [peroxisome] + Sodium [peroxisome] | several | - | SLC6A6 | 8010975
Cysteinesulfinic Acid Oxidase | Oxygen + 2 H+ + 2 3-Sulfino-L-Alanine -> 2 L-Cysteic Acid | cytosol | 4.1.1.15 | - | -
3-Sulfoalanine Carboxy-Lyase | H+ + L-Cysteic Acid -> CO2 + Taurine | cytosol | 4.1.1.15 | CSAD or GAD1 or GAD2 or GAD1 | -

Genes: CSAD, GAD1, GAD2, CDO1, SLC6A6

Subsystem: Taurine and hypotaurine metabolism